Pathway: Metabolic pathways - Amycolatopsis albispora (part 9 of 9)
KEGG pathway aab01100
Organism: Amycolatopsis albispora (Prokaryotes > Bacteria > Actinomycetota > Amycolatopsis)
The steps and any description are KEGG's general ones. This genome's genes are matched to them by orthology.

## Further reactions
  L-Fucose <=> L-Fuculose (R03163, EC 5.3.1.25, 5.3.1.3). Catalysed by L-fucose/D-arabinose isomerase: A4R43_14620.
  L-Fuculose 1-phosphate <=> Glycerone phosphate. L-Fuculose 1-phosphate <=> Glycerone phosphate + (S)-Lactaldehyde (R02262, EC 4.1.2.17). Catalysed by L-fuculose-phosphate aldolase: A4R43_36910.
  L-Fucose <=> L-Fucono-1,5-lactone. L-Fucose + NAD+ <=> L-Fucono-1,5-lactone + NADH + H+ (R08926, EC 1.1.1.122). Catalysed by D-threo-aldose 1-dehydrogenase: A4R43_38185.
  L-Fucono-1,5-lactone <=> L-Fuconate. L-Fucono-1,5-lactone + H2O <=> L-Fuconate (R10689, EC 3.1.1.120). Catalysed by L-fucono-1,5-lactonase: A4R43_15745.
  Nitroalkane <=> Nitrite. Ethylnitronate + Oxygen + Reduced FMN <=> Acetaldehyde + Nitrite + FMN + H2O (R00025, EC 1.13.12.16). Catalysed by nitronate monooxygenase: A4R43_03060, A4R43_39450.
  Peptide <=> L-Proline. Peptide + H2O <=> L-Proline + Peptide (R00135, EC 3.4.11.5). Catalysed by proline iminopeptidase: A4R43_20335, A4R43_22620, A4R43_36225, A4R43_37460.
  (R)-Malate <=> Pyruvate. (R)-Malate + NAD+ <=> Pyruvate + CO2 + NADH + H+ (R00215, EC 1.1.1.83). Catalysed by tartrate dehydrogenase/decarboxylase / D-malate dehydrogenase: A4R43_22800, A4R43_37925.
  4-Hydroxy-2-oxoglutarate <=> Glyoxylate. 4-Hydroxy-2-oxoglutarate <=> Pyruvate + Glyoxylate (R00470, EC 4.1.3.42). Catalysed by 2-dehydro-3-deoxyphosphogluconate aldolase / (4S)-4-hydroxy-2-oxoglutarate aldolase: A4R43_16950.
  L-Asparagine <=> L-Aspartate. ATP + L-Aspartate + L-Glutamine + H2O <=> AMP + Diphosphate + L-Asparagine + L-Glutamate (R00578, EC 6.3.5.4). Catalysed by asparagine synthase (glutamine-hydrolysing): A4R43_17725, A4R43_18715, A4R43_37005, A4R43_37245, A4R43_40680.
  ITP <=> IMP. ITP + H2O <=> IMP + Diphosphate (R00720, EC 3.6.1.66). Catalysed by XTP/dITP diphosphohydrolase: A4R43_36380.
  ITP <=> IDP. ATP + IDP <=> ADP + ITP (R00722, EC 2.7.4.6). Catalysed by nucleoside-diphosphate kinase: A4R43_39205.
  Ethanol <=> Acetaldehyde. Ethanol + NADP+ <=> Acetaldehyde + NADPH + H+ (R00746, EC 1.1.1.2). Catalysed by alcohol dehydrogenase (NADP+): A4R43_07695.
  Ethanol <=> Acetaldehyde. Ethanol + NAD+ <=> Acetaldehyde + NADH + H+ (R00754, EC 1.1.1.1). Catalysed by alcohol dehydrogenase, propanol-preferring: A4R43_25370.
  D-Sorbitol <=> D-Fructose. D-Sorbitol + NAD+ <=> D-Fructose + NADH + H+ (R00875, EC 1.1.1.14). Catalysed by L-iditol 2-dehydrogenase: A4R43_19320, A4R43_34180.
  Dolichyl phosphate D-mannose <=> GDP-mannose + Dolichyl phosphate. GDP-mannose + Dolichyl phosphate <=> GDP + Dolichyl phosphate D-mannose (R01009, EC 2.4.1.83). Catalysed by dolichol-phosphate mannosyltransferase: A4R43_08370.
  D-Ribose <=> D-Ribose 5-phosphate. ATP + D-Ribose <=> ADP + D-Ribose 5-phosphate (R01051, EC 2.7.1.15). Catalysed by ribokinase: A4R43_01390, A4R43_07050, A4R43_30640.
  Butanal <=> Butanoyl-CoA. Butanal + CoA + NAD+ <=> Butanoyl-CoA + NADH + H+ (R01172, EC 1.2.1.10). Catalysed by acetaldehyde dehydrogenase: A4R43_11395.
  O-Acetyl-L-homoserine <=> L-Homocysteine. O-Acetyl-L-homoserine + Hydrogen sulfide <=> L-Homocysteine + Acetate (R01287, EC 2.5.1.49). Catalysed by O-acetylhomoserine (thiol)-lyase: A4R43_18535, A4R43_22955.
  Acyl-[acyl-carrier protein] <=> trans-2,3-Dehydroacyl-[acyl-carrier protein]. Acyl-[acyl-carrier protein] + NADP+ <=> trans-2,3-Dehydroacyl-[acyl-carrier protein] + NADPH + H+ (R01404, EC 1.3.1.10). Catalysed by enoyl-[acyl-carrier protein] reductase I: A4R43_12615.
  5-Methylcytosine <=> Thymine. 5-Methylcytosine + H2O <=> Thymine + Ammonia (R01411, EC 3.5.4.1). Catalysed by cytosine/creatinine deaminase: A4R43_05265.
  1,4-beta-D-Xylan <=> D-Xylose. D-Xylose + 1,4-beta-D-Xylan <=> 1,4-beta-D-Xylan + H2O (R01433, EC 3.2.1.37). Catalysed by xylan 1,4-beta-xylosidase: A4R43_24305.
  D-Xylose <=> D-Xylulose (R01432, EC 5.3.1.5). Catalysed by xylose isomerase: A4R43_40700.
  Cob(I)alamin <=> Cobamide coenzyme. ATP + Cob(I)alamin <=> Triphosphate + Cobamide coenzyme (R01492, EC 2.5.1.17). Catalysed by cob(I)alamin adenosyltransferase: A4R43_22330; cob(I)alamin adenosyltransferase: A4R43_41545.
  Deoxycytidine <=> dCMP. dCMP + H2O <=> Deoxycytidine + Orthophosphate (R01664, EC 3.1.3.5). Catalysed by 5'-nucleotidase: A4R43_31250; 5'-nucleotidase: A4R43_25895; 5'/3'-nucleotidase: A4R43_05465.
  Pyridoxal <=> Pyridoxine. Pyridoxine + NADP+ <=> Pyridoxal + NADPH + H+ (R01708, EC 1.1.1.65). Catalysed by pyridoxine 4-dehydrogenase: A4R43_18530, A4R43_32785, A4R43_38345.
  Pyridoxal <=> Pyridoxamine. Pyridoxamine + H2O + Oxygen <=> Pyridoxal + Ammonia + Hydrogen peroxide (R01710, EC 1.4.3.5). Catalysed by pyridoxamine 5'-phosphate oxidase: A4R43_25585.
  Pyridoxal <=> Pyridoxine. Pyridoxine + Oxygen <=> Pyridoxal + Hydrogen peroxide (R01711, EC 1.4.3.5). Catalysed by pyridoxamine 5'-phosphate oxidase: A4R43_25585.
  (R)-S-Lactoylglutathione <=> (R)-Lactate. (R)-S-Lactoylglutathione + H2O <=> Glutathione + (R)-Lactate (R01736, EC 3.1.2.6). Catalysed by hydroxyacylglutathione hydrolase: A4R43_04370.
  O-Acetyl-L-homoserine <=> L-Homoserine. Acetyl-CoA + L-Homoserine <=> CoA + O-Acetyl-L-homoserine (R01776, EC 2.3.1.31). Catalysed by homoserine O-acetyltransferase/O-succinyltransferase: A4R43_22950.
  Quinate <=> 3-Dehydroquinate. Quinate + NAD+ <=> 3-Dehydroquinate + NADH + H+ (R01872, EC 1.1.1.24). Catalysed by quinate/shikimate dehydrogenase (NAD+): A4R43_06640.
  O-Acetyl-L-homoserine <=> L-Homocysteine. O-Acetyl-L-homoserine + Thiosulfate + Thioredoxin + H+ <=> L-Homocysteine + Sulfite + Thioredoxin disulfide + Acetate (R02026). Catalysed by cystathionine gamma-synthase: A4R43_23715, A4R43_29060; O-acetylhomoserine (thiol)-lyase: A4R43_18535, A4R43_22955.
  Imidazole-4-acetaldehyde <=> Imidazole-4-acetate. Imidazole-4-acetaldehyde + NAD+ + H2O <=> Imidazole-4-acetate + NADH + H+ (R04065, EC 1.2.1.3). Catalysed by aldehyde dehydrogenase (NAD+): A4R43_07835, A4R43_12650, A4R43_22685, A4R43_29765, A4R43_30060, A4R43_34840.
  Nicotinamide-beta-riboside <=> Nicotinamide. Nicotinamide-beta-riboside + Orthophosphate <=> Nicotinamide + alpha-D-Ribose 1-phosphate (R02294, EC 2.4.2.1). Catalysed by purine-nucleoside phosphorylase: A4R43_34955.
  Nicotinamide-beta-riboside <=> Nicotinamide D-ribonucleotide. Nicotinamide D-ribonucleotide + H2O <=> Nicotinamide-beta-riboside + Orthophosphate (R02323, EC 3.1.3.5). Catalysed by 5'-nucleotidase: A4R43_31250; 5'-nucleotidase: A4R43_25895; 5'/3'-nucleotidase: A4R43_05465.
  Nicotinamide D-ribonucleotide <=> NAD+. NAD+ + H2O <=> AMP + Nicotinamide D-ribonucleotide (R00103, EC 3.6.1.22). Catalysed by NAD+ diphosphatase: A4R43_36035.
  Nicotinamide D-ribonucleotide <=> NAD+. ATP + Nicotinamide D-ribonucleotide <=> Diphosphate + NAD+ (R00137, EC 2.7.7.18). Catalysed by nicotinate-nucleotide adenylyltransferase: A4R43_39320.
  Nicotinamide D-ribonucleotide <=> Nicotinate D-ribonucleotide. Nicotinamide D-ribonucleotide + H2O <=> Nicotinate D-ribonucleotide + Ammonia (R02322, EC 3.5.1.42). Catalysed by nicotinamide-nucleotide amidase: A4R43_41305.
  L-Rhamnose <=> L-Rhamnulose (R02437, EC 5.3.1.14). Catalysed by L-rhamnose isomerase / sugar isomerase: A4R43_22580.
  L-Rhamnulose <=> L-Rhamnulose 1-phosphate. ATP + L-Rhamnulose <=> ADP + L-Rhamnulose 1-phosphate (R03014, EC 2.7.1.5). Catalysed by rhamnulokinase: A4R43_05525.
  Deoxycytidine <=> Deoxyuridine. Deoxycytidine + H2O <=> Deoxyuridine + Ammonia (R02485, EC 3.5.4.5). Catalysed by cytidine deaminase: A4R43_34770.
  Deoxyuridine <=> dUMP. ATP + Deoxyuridine <=> ADP + dUMP (R02099, EC 2.7.1.21). Catalysed by thymidine kinase: A4R43_08390.
  Deoxyuridine <=> dUMP. dUMP + H2O <=> Deoxyuridine + Orthophosphate (R02102, EC 3.1.3.5). Catalysed by 5'-nucleotidase: A4R43_31250; 5'-nucleotidase: A4R43_25895; 5'/3'-nucleotidase: A4R43_05465.
  Deoxyuridine <=> Uracil. Deoxyuridine + Orthophosphate <=> Uracil + 2-Deoxy-D-ribose 1-phosphate (R02484, EC 2.4.2.3, 2.4.2.4, 2.4.2.1). Catalysed by uridine phosphorylase: A4R43_35080; thymidine phosphorylase: A4R43_34775; purine-nucleoside phosphorylase: A4R43_34955.
  (R)-S-Lactoylglutathione <=> Methylglyoxal. (R)-S-Lactoylglutathione <=> Glutathione + Methylglyoxal (R02530, EC 4.4.1.5). Catalysed by lactoylglutathione lyase: A4R43_24375.
  Mannitol <=> D-Mannitol 1-phosphate. Protein N(pi)-phospho-L-histidine + Mannitol <=> Protein histidine + D-Mannitol 1-phosphate (R02704, EC 2.7.1.197). Catalysed by mannitol PTS system EIIA component: A4R43_19325; mannitol PTS system EIICBA or EIICB component: A4R43_19335.
  beta-D-Fructose 6-phosphate <=> alpha-D-Glucose 6-phosphate. alpha-D-Glucose 6-phosphate <=> beta-D-Fructose 6-phosphate (R02740, EC 5.3.1.9). Catalysed by glucose-6-phosphate isomerase: A4R43_04960.
  2-Deoxy-D-ribose 5-phosphate <=> D-Glyceraldehyde 3-phosphate. 2-Deoxy-D-ribose 5-phosphate <=> D-Glyceraldehyde 3-phosphate + Acetaldehyde (R01066, EC 4.1.2.4). Catalysed by deoxyribose-phosphate aldolase: A4R43_34845.
  2-Deoxy-D-ribose 5-phosphate <=> Deoxyribose. 2-Deoxy-D-ribose 5-phosphate + ADP <=> Deoxyribose + ATP (R02750, EC 2.7.1.15). Catalysed by ribokinase: A4R43_01390, A4R43_07050, A4R43_30640.
  3-Oxoacyl-[acyl-carrier protein] <=> (3R)-3-Hydroxyacyl-[acyl-carrier protein]. (3R)-3-Hydroxyacyl-[acyl-carrier protein] + NADP+ <=> 3-Oxoacyl-[acyl-carrier protein] + NADPH + H+ (R02767, EC 1.1.1.100). Catalysed by 3-oxoacyl-[acyl-carrier protein] reductase: A4R43_05355, A4R43_07340, A4R43_07365, A4R43_08340, A4R43_09160, A4R43_28230, A4R43_30620, fabG, A4R43_32205, A4R43_34300, A4R43_39090, A4R43_41805.
  UDP-N-acetylmuramoyl-L-alanine <=> UDP-N-acetylmuramoyl-L-alanyl-D-glutamate. ATP + UDP-N-acetylmuramoyl-L-alanine + D-Glutamate <=> ADP + Orthophosphate + UDP-N-acetylmuramoyl-L-alanyl-D-glutamate (R02783, EC 6.3.2.9). Catalysed by UDP-N-acetylmuramoylalanine--D-glutamate ligase: murD (A4R43_16575).
  UDP-N-acetylmuramoyl-L-alanyl-gamma-D-glutamyl-L-lysine <=> UDPMurNAc(oyl-L-Ala-D-gamma-Glu-L-Lys-D-Ala-D-Ala). ATP + UDP-N-acetylmuramoyl-L-alanyl-gamma-D-glutamyl-L-lysine + D-Alanyl-D-alanine <=> ADP + Orthophosphate + UDPMurNAc(oyl-L-Ala-D-gamma-Glu-L-Lys-D-Ala-D-Ala) (R04573, EC 6.3.2.10). Catalysed by UDP-N-acetylmuramoyl-tripeptide--D-alanyl-D-alanine ligase: A4R43_16585, A4R43_24750.
  UDPMurNAc(oyl-L-Ala-D-gamma-Glu-L-Lys-D-Ala-D-Ala) <=> MurAc(oyl-L-Ala-D-gamma-Glu-L-Lys-D-Ala-D-Ala)-diphospho-undecaprenol. UDPMurNAc(oyl-L-Ala-D-gamma-Glu-L-Lys-D-Ala-D-Ala) + di-trans,poly-cis-Undecaprenyl phosphate <=> UMP + MurAc(oyl-L-Ala-D-gamma-Glu-L-Lys-D-Ala-D-Ala)-diphospho-undecaprenol (R05629, EC 2.7.8.13). Catalysed by phospho-N-acetylmuramoyl-pentapeptide-transferase: A4R43_16580.
  MurAc(oyl-L-Ala-D-gamma-Glu-L-Lys-D-Ala-D-Ala)-diphospho-undecaprenol <=> Undecaprenyl-diphospho-N-acetylmuramoyl-(N-acetylglucosamine)-L-alanyl-gamma-D-glutamyl-L-lysyl-D-alanyl-D-alanine. MurAc(oyl-L-Ala-D-gamma-Glu-L-Lys-D-Ala-D-Ala)-diphospho-undecaprenol + UDP-N-acetyl-alpha-D-glucosamine <=> Undecaprenyl-diphospho-N-acetylmuramoyl-(N-acetylglucosamine)-L-alanyl-gamma-D-glutamyl-L-lysyl-D-alanyl-D-alanine + UDP (R05662, EC 2.4.1.227). Catalysed by UDP-N-acetylglucosamine--N-acetylmuramyl-(pentapeptide) pyrophosphoryl-undecaprenol N-acetylglucosamine transferase: A4R43_16565, A4R43_21420.
  XTP <=> Xanthosine 5'-phosphate. XTP + H2O <=> Xanthosine 5'-phosphate + Diphosphate (R02720, EC 3.6.1.66). Catalysed by XTP/dITP diphosphohydrolase: A4R43_36380.
  Pantetheine <=> Pantetheine 4'-phosphate. ATP + Pantetheine <=> ADP + Pantetheine 4'-phosphate (R02971, EC 2.7.1.33). Catalysed by type I pantothenate kinase: A4R43_28440.
  UDP-N-acetylmuramoyl-L-alanine <=> UDP-N-acetylmuramate. ATP + UDP-N-acetylmuramate + L-Alanine <=> ADP + Orthophosphate + UDP-N-acetylmuramoyl-L-alanine (R03193, EC 6.3.2.8). Catalysed by UDP-N-acetylmuramate--alanine ligase: A4R43_16560.
  O-Acetyl-L-homoserine <=> L-Cystathionine. O-Acetyl-L-homoserine + L-Cysteine <=> L-Cystathionine + Acetate (R03217, EC 2.5.1.48). Catalysed by cystathionine gamma-synthase: A4R43_23715, A4R43_29060.
  4-Trimethylammoniobutanal <=> 4-Trimethylammoniobutanoate. 4-Trimethylammoniobutanal + NAD+ + H2O <=> 4-Trimethylammoniobutanoate + NADH + H+ (R03283, EC 1.2.1.3). Catalysed by aldehyde dehydrogenase (NAD+): A4R43_07835, A4R43_12650, A4R43_22685, A4R43_29765, A4R43_30060, A4R43_34840.
  2-Carboxy-2,5-dihydro-5-oxofuran-2-acetate <=> 3-Carboxy-cis,cis-muconate (R03307, EC 5.5.1.2). Catalysed by 3-carboxy-cis,cis-muconate cycloisomerase: A4R43_40860.
  3-Carboxy-cis,cis-muconate <=> 3,4-Dihydroxybenzoate. 3,4-Dihydroxybenzoate + Oxygen <=> 3-Carboxy-cis,cis-muconate (R01631, EC 1.13.11.3). Catalysed by protocatechuate 3,4-dioxygenase, alpha subunit: A4R43_19370; protocatechuate 3,4-dioxygenase, beta subunit: A4R43_19375.
  2-Carboxy-2,5-dihydro-5-oxofuran-2-acetate <=> 2-Oxo-2,3-dihydrofuran-5-acetate. 2-Carboxy-2,5-dihydro-5-oxofuran-2-acetate <=> 2-Oxo-2,3-dihydrofuran-5-acetate + CO2 (R03470, EC 4.1.1.44). Catalysed by 4-carboxymuconolactone decarboxylase: A4R43_07215, A4R43_19360.
  3'-AMP <=> Adenosine. 3'-AMP + H2O <=> Adenosine + Orthophosphate (R01562, EC 3.1.3.6). Catalysed by 5'/3'-nucleotidase: A4R43_05465.
  3'-UMP <=> Uridine. 3'-UMP + H2O <=> Uridine + Orthophosphate (R01877, EC 3.1.3.6). Catalysed by 5'/3'-nucleotidase: A4R43_05465.
  Carbamate <=> Carbamoyl phosphate. ATP + Carbamate <=> ADP + Carbamoyl phosphate (R01395, EC 6.3.5.5). Catalysed by carbamoyl-phosphate synthase large subunit: carB; carbamoyl-phosphate synthase small subunit: A4R43_04730.
  D-Allose 6-phosphate <=> D-Allulose 6-phosphate (R09030, EC 5.3.1.6). Catalysed by ribose 5-phosphate isomerase B: A4R43_00440, A4R43_36895, A4R43_38910.
  L-Selenocysteine <=> L-Alanine + Hydrogen selenide. L-Selenocysteine + Reduced acceptor <=> Hydrogen selenide + L-Alanine + Acceptor (R03599, EC 4.4.1.16). Catalysed by cysteine desulfurase / selenocysteine lyase: A4R43_05060, A4R43_17455.
  2-Dehydro-3-deoxy-L-fuconate <=> L-Fuconate. L-Fuconate <=> 2-Dehydro-3-deoxy-L-fuconate + H2O (R03688, EC 4.2.1.68). Catalysed by L-fuconate dehydratase: A4R43_38155.
  Aminoacetone <=> Methylglyoxal. Aminoacetone + H2O + Oxygen <=> Methylglyoxal + Ammonia + Hydrogen peroxide (R02529, EC 1.4.3.21). Catalysed by primary-amine oxidase: A4R43_13430, A4R43_15500.
  Phylloquinone <=> Phylloquinol. Phylloquinone + NADH + H+ <=> Phylloquinol + NAD+ (R03816, EC 1.6.5.2). Catalysed by NAD(P)H dehydrogenase (quinone): A4R43_16110, A4R43_19740; NAD(P)H dehydrogenase (quinone): A4R43_40970.
  Glutaminyl-tRNA <=> L-Glutamyl-tRNA(Gln). Glutaminyl-tRNA + L-Glutamate + Orthophosphate + ADP <=> L-Glutamyl-tRNA(Gln) + L-Glutamine + ATP + H2O (R03905, EC 6.3.5.7). Catalysed by aspartyl-tRNA(Asn)/glutamyl-tRNA(Gln) amidotransferase subunit A: A4R43_20050, A4R43_22770, A4R43_29010; aspartyl-tRNA(Asn)/glutamyl-tRNA(Gln) amidotransferase subunit B: A4R43_20040; aspartyl-tRNA(Asn)/glutamyl-tRNA(Gln) amidotransferase subunit C: A4R43_20055.
  3'-CMP <=> Cytidine. 3'-CMP + H2O <=> Cytidine + Orthophosphate (R02370, EC 3.1.3.6). Catalysed by 5'/3'-nucleotidase: A4R43_05465.
  2-Hydroxyglutarate <=> 2-Hydroxyglutaryl-CoA. Acetyl-CoA + 2-Hydroxyglutarate <=> Acetate + 2-Hydroxyglutaryl-CoA (R04000, EC 2.8.3.12). Catalysed by glutaconate CoA-transferase, subunit A: A4R43_19390, A4R43_21315; glutaconate CoA-transferase, subunit B: A4R43_19385, A4R43_21320.
  3-Hydroxyisovaleryl-CoA <=> 3-Methylcrotonyl-CoA. 3-Hydroxyisovaleryl-CoA <=> 3-Methylcrotonyl-CoA + H2O (R04137, EC 4.2.1.17). Catalysed by enoyl-CoA hydratase: A4R43_20420, A4R43_33245; 3-hydroxyacyl-CoA dehydrogenase / enoyl-CoA hydratase / 3-hydroxybutyryl-CoA epimerase: A4R43_22850.
  Globoside <=> alpha-D-Galactosyl-(1->4)-beta-D-galactosyl-(1->4)-beta-D-glucosyl-(1<->1)-ceramide. alpha-D-Galactosyl-(1->4)-beta-D-galactosyl-(1->4)-beta-D-glucosyl-(1<->1)-ceramide + N-Acetyl-D-galactosamine <=> Globoside + H2O (R04184, EC 3.2.1.52). Catalysed by hexosaminidase: A4R43_14445, A4R43_24165, A4R43_39435.
  alpha-D-Galactosyl-(1->4)-beta-D-galactosyl-(1->4)-beta-D-glucosyl-(1<->1)-ceramide <=> Lactosylceramide. alpha-D-Galactosyl-(1->4)-beta-D-galactosyl-(1->4)-beta-D-glucosyl-(1<->1)-ceramide + H2O <=> D-Galactose + Lactosylceramide (R03618, EC 3.2.1.22). Catalysed by alpha-galactosidase: A4R43_12120, A4R43_15645.
  (2S,3S)-3-Hydroxy-2-methylbutanoyl-CoA <=> 2-Methylacetoacetyl-CoA. (2S,3S)-3-Hydroxy-2-methylbutanoyl-CoA + NAD+ <=> 2-Methylacetoacetyl-CoA + NADH + H+ (R04203, EC 1.1.1.35). Catalysed by 3-hydroxyacyl-CoA dehydrogenase / enoyl-CoA hydratase / 3-hydroxybutyryl-CoA epimerase: A4R43_22850.
  (2S,3S)-3-Hydroxy-2-methylbutanoyl-CoA <=> 2-Methylbut-2-enoyl-CoA. (2S,3S)-3-Hydroxy-2-methylbutanoyl-CoA <=> 2-Methylbut-2-enoyl-CoA + H2O (R04204, EC 4.2.1.17). Catalysed by enoyl-CoA hydratase: A4R43_20420, A4R43_33245; 3-hydroxyacyl-CoA dehydrogenase / enoyl-CoA hydratase / 3-hydroxybutyryl-CoA epimerase: A4R43_22850.
  2-Methylbut-2-enoyl-CoA <=> (S)-2-Methylbutanoyl-CoA. (S)-2-Methylbutanoyl-CoA + Acceptor <=> 2-Methylbut-2-enoyl-CoA + Reduced acceptor (R03172, EC 1.3.8.5, 1.3.8.7). Catalysed by acyl-CoA dehydrogenase: A4R43_05215, A4R43_05340, A4R43_08265, A4R43_22870, A4R43_24360, A4R43_25420, A4R43_27970, A4R43_29800, A4R43_35310; short-chain 2-methylacyl-CoA dehydrogenase: A4R43_22915, A4R43_37215.
  O-1-Alk-1-enyl-2-acyl-sn-glycero-3-phosphoethanolamine <=> 1-Alkenyl-2-acylglycerol. O-1-Alk-1-enyl-2-acyl-sn-glycero-3-phosphoethanolamine + H2O <=> 1-Alkenyl-2-acylglycerol + Ethanolamine phosphate (R07381, EC 3.1.4.3). Catalysed by phospholipase C: A4R43_04505.
  N-Acetyl-D-galactosaminyl-(N-acetylneuraminyl)-D-galactosyl-D-glucosylceramide <=> GM3. N-Acetyl-D-galactosaminyl-(N-acetylneuraminyl)-D-galactosyl-D-glucosylceramide + H2O <=> GM3 + N-Acetyl-D-galactosamine (R04586, EC 3.2.1.52). Catalysed by hexosaminidase: A4R43_14445, A4R43_24165, A4R43_39435.
  GM3 <=> Lactosylceramide. Lactosylceramide + N-Acetylneuraminate <=> GM3 + H2O (R03491, EC 3.2.1.18). Catalysed by sialidase-1: A4R43_01560, A4R43_06755, A4R43_37780.
  3-(3-Hydroxyphenyl)propanoic acid <=> 3-(2,3-Dihydroxyphenyl)propanoate. 3-(3-Hydroxyphenyl)propanoic acid + Oxygen + NADH + H+ <=> 3-(2,3-Dihydroxyphenyl)propanoate + H2O + NAD+ (R06786, EC 1.14.13.127). Catalysed by 3-(3-hydroxy-phenyl)propionate hydroxylase: A4R43_13100, A4R43_40865.
  Phenylpropanoate <=> cis-3-(Carboxy-ethyl)-3,5-cyclo-hexadiene-1,2-diol. Phenylpropanoate + Oxygen + NADH + H+ <=> cis-3-(Carboxy-ethyl)-3,5-cyclo-hexadiene-1,2-diol + NAD+ (R06782, EC 1.14.12.19). Catalysed by 3-phenylpropionate/trans-cinnamate dioxygenase ferredoxin reductase component: A4R43_09670, A4R43_19100, A4R43_24320, A4R43_29830; 3-phenylpropionate/trans-cinnamate dioxygenase ferredoxin component: A4R43_09675.
  5-Hydroxyindoleacetaldehyde <=> 5-Hydroxyindoleacetate. 5-Hydroxyindoleacetaldehyde + NAD+ + H2O <=> 5-Hydroxyindoleacetate + H+ + NADH (R04903, EC 1.2.1.3). Catalysed by aldehyde dehydrogenase (NAD+): A4R43_07835, A4R43_12650, A4R43_22685, A4R43_29765, A4R43_30060, A4R43_34840.
  L-Selenocysteine <=> L-Selenocystathionine. O-Phosphorylhomoserine + L-Selenocysteine <=> L-Selenocystathionine + Orthophosphate (R04944, EC 2.5.1.48). Catalysed by cystathionine gamma-synthase: A4R43_23715, A4R43_29060.
  Selenohomocysteine <=> L-Selenomethionine. Selenohomocysteine + 5-Methyltetrahydropteroyltri-L-glutamate <=> L-Selenomethionine + Tetrahydropteroyltri-L-glutamate (R09365, EC 2.1.1.13, 2.1.1.14). Catalysed by 5-methyltetrahydrofolate--homocysteine methyltransferase: A4R43_10880, A4R43_40915; 5-methyltetrahydropteroyltriglutamate--homocysteine methyltransferase: A4R43_05175.
  L-Selenomethionine <=> Methaneselenol. L-Selenomethionine + H2O <=> Methaneselenol + Ammonia + 2-Oxobutanoate (R04770, EC 4.4.1.11). Catalysed by methionine-gamma-lyase: A4R43_40885.
  L-Selenomethionine <=> Selenomethionyl-tRNA(Met). ATP + L-Selenomethionine + tRNA(Met) <=> AMP + Diphosphate + Selenomethionyl-tRNA(Met) (R04773, EC 6.1.1.10). Catalysed by methionyl-tRNA synthetase: A4R43_02855, A4R43_24090.
  L-Selenocysteine <=> L-Selenocystathionine. O-Succinyl-L-homoserine + L-Selenocysteine <=> L-Selenocystathionine + Succinate (R04946, EC 2.5.1.48). Catalysed by cystathionine gamma-synthase: A4R43_23715, A4R43_29060.
  GA2 <=> Lactosylceramide. GA2 + H2O <=> Lactosylceramide + N-Acetyl-D-galactosamine (R03492, EC 3.2.1.52). Catalysed by hexosaminidase: A4R43_14445, A4R43_24165, A4R43_39435.
  Guanosine 3'-phosphate <=> Guanosine. Guanosine 3'-phosphate + H2O <=> Guanosine + Orthophosphate (R02148, EC 3.1.3.6). Catalysed by 5'/3'-nucleotidase: A4R43_05465.
  trans-3-Chloroacrylic acid <=> trans-3-Chloroallyl aldehyde. trans-3-Chloroallyl aldehyde + H2O <=> trans-3-Chloroacrylic acid + 2 H+ (R05237, EC 1.2.1.3). Catalysed by aldehyde dehydrogenase (NAD+): A4R43_07835, A4R43_12650, A4R43_22685, A4R43_29765, A4R43_30060, A4R43_34840.
  trans-3-Chloroallyl aldehyde <=> trans-3-Chloro-2-propene-1-ol. trans-3-Chloro-2-propene-1-ol + NAD+ <=> trans-3-Chloroallyl aldehyde + NADH + H+ (R05233, EC 1.1.1.1). Catalysed by alcohol dehydrogenase, propanol-preferring: A4R43_25370.
  trans-3-Chloro-2-propene-1-ol <=> trans-1,3-Dichloropropene. trans-1,3-Dichloropropene + H2O <=> trans-3-Chloro-2-propene-1-ol + Hydrochloric acid (R05367, EC 3.8.1.5). Catalysed by haloalkane dehalogenase: A4R43_02775, A4R43_08545, A4R43_28360.
  cis-3-Chloroacrylic acid <=> cis-3-Chloroallyl aldehyde. cis-3-Chloroallyl aldehyde + H2O <=> cis-3-Chloroacrylic acid + 2 H+ (R05238, EC 1.2.1.3). Catalysed by aldehyde dehydrogenase (NAD+): A4R43_07835, A4R43_12650, A4R43_22685, A4R43_29765, A4R43_30060, A4R43_34840.
  cis-3-Chloroallyl aldehyde <=> cis-3-Chloro-2-propene-1-ol. cis-3-Chloro-2-propene-1-ol + NAD+ <=> cis-3-Chloroallyl aldehyde + NADH + H+ (R05234, EC 1.1.1.1). Catalysed by alcohol dehydrogenase, propanol-preferring: A4R43_25370.
  cis-3-Chloro-2-propene-1-ol <=> cis-1,3-Dichloropropene. cis-1,3-Dichloropropene + H2O <=> cis-3-Chloro-2-propene-1-ol + Hydrochloric acid (R05368, EC 3.8.1.5). Catalysed by haloalkane dehalogenase: A4R43_02775, A4R43_08545, A4R43_28360.
  Chloroacetic acid <=> Chloroacetaldehyde. Chloroacetaldehyde + NAD+ + H2O <=> Chloroacetic acid + NADH + H+ (R05286, EC 1.2.1.3). Catalysed by aldehyde dehydrogenase (NAD+): A4R43_07835, A4R43_12650, A4R43_22685, A4R43_29765, A4R43_30060, A4R43_34840.
  2-Chloroethanol <=> 1,2-Dichloroethane. 1,2-Dichloroethane + H2O <=> 2-Chloroethanol + Hydrochloric acid (R05284, EC 3.8.1.5). Catalysed by haloalkane dehalogenase: A4R43_02775, A4R43_08545, A4R43_28360.
  Chloroacetic acid <=> Glycolate. Chloroacetic acid + H2O <=> Glycolate + Hydrochloric acid (R05287, EC 3.8.1.2, 3.8.1.3). Catalysed by 2-haloacid dehalogenase: A4R43_09585, A4R43_19875; haloacetate dehalogenase: A4R43_01365, A4R43_02695, A4R43_15285, A4R43_16735.
  cis-2-Chloro-4-carboxymethylenebut-2-en-1,4-olide <=> 2-Chloromaleylacetate. cis-2-Chloro-4-carboxymethylenebut-2-en-1,4-olide + H2O <=> 2-Chloromaleylacetate (R05511, EC 3.1.1.45). Catalysed by carboxymethylenebutenolidase: A4R43_21845, A4R43_27865.
  D-Galactarate <=> 5-Dehydro-4-deoxy-D-glucarate. D-Galactarate <=> 5-Dehydro-4-deoxy-D-glucarate + H2O (R05608, EC 4.2.1.42). Catalysed by L-talarate/galactarate dehydratase: A4R43_10120.
  Cobalt-precorrin 3 <=> Cobalt-precorrin 4. Cobalt-precorrin 3 + S-Adenosyl-L-methionine <=> Cobalt-precorrin 4 + S-Adenosyl-L-homocysteine (R05809, EC 2.1.1.131). Catalysed by precorrin-2 C20-methyltransferase / precorrin-3B C17-methyltransferase: A4R43_41510.
  L-Allothreonine <=> Glycine. L-Allothreonine <=> Glycine + Acetaldehyde (R06171, EC 4.1.2.48). Catalysed by threonine aldolase: A4R43_31755.
  (R,R)-Tartaric acid <=> 2-Hydroxy-3-oxosuccinate. (R,R)-Tartaric acid + NAD+ <=> 2-Hydroxy-3-oxosuccinate + NADH + H+ (R06180, EC 1.1.1.93). Catalysed by tartrate dehydrogenase/decarboxylase / D-malate dehydrogenase: A4R43_22800, A4R43_37925.
  4-Fluorocatechol <=> 3-Fluoro-cis,cis-muconate. 4-Fluorocatechol + Oxygen <=> 3-Fluoro-cis,cis-muconate (R08115, EC 1.13.11.1). Catalysed by catechol 1,2-dioxygenase: A4R43_02990.
  3-Fluoro-cis,cis-muconate <=> 4-Fluoromuconolactone (R08116, EC 5.5.1.1). Catalysed by muconate cycloisomerase: A4R43_19000.
  4-Fluoromuconolactone <=> 2-Maleylacetate. 4-Fluoromuconolactone + H2O <=> 2-Maleylacetate + Hydrofluoric acid (R08121, EC 3.1.1.45). Catalysed by carboxymethylenebutenolidase: A4R43_21845, A4R43_27865.
  1D-chiro-Inositol <=> 1-Keto-D-chiro-inositol. 1D-chiro-Inositol + NAD+ <=> 1-Keto-D-chiro-inositol + NADH + H+ (R09951, EC 1.1.1.369). Catalysed by myo-inositol 2-dehydrogenase / D-chiro-inositol 1-dehydrogenase: A4R43_02665, A4R43_19205.
  Linamarin <=> Acetone cyanohydrin. Linamarin + H2O <=> Acetone cyanohydrin + beta-D-Glucose (R10040, EC 3.2.1.21). Catalysed by beta-glucosidase: A4R43_09430, A4R43_09475, A4R43_24290, A4R43_35125, A4R43_40510; beta-glucosidase: A4R43_02520, A4R43_06450, A4R43_06495, A4R43_10080, A4R43_24285, A4R43_28940.
  Biotin sulfoxide <=> Biotin. Biotin sulfoxide + NADPH + H+ <=> Biotin + NADP+ + H2O (R10127, EC 1.-.-.-). Catalysed by biotin/methionine sulfoxide reductase: A4R43_37580.
  Propan-2-ol <=> Acetone. Propan-2-ol + NAD+ <=> Acetone + NADH + H+ (R10703, EC 1.1.1.-). Catalysed by NAD+-dependent secondary alcohol dehydrogenase Adh1: A4R43_15305.
  L-Allothreonine <=> L-2-Amino-3-oxobutanoic acid. L-Allothreonine + NADP+ <=> L-2-Amino-3-oxobutanoic acid + NADPH + H+ (R10851, EC 1.1.1.381). Catalysed by 3-hydroxy acid dehydrogenase / malonic semialdehyde reductase: A4R43_25325.
  (S)-2-Aminobutanoate <=> 2-Oxobutanoate. (S)-2-Aminobutanoate + 2-Oxoglutarate <=> 2-Oxobutanoate + L-Glutamate (R10991, EC 2.6.1.42). Catalysed by branched-chain amino acid aminotransferase: A4R43_02295, A4R43_17785.
  (S)-2-Aminobutanoate <=> gamma-L-Glutamyl-L-2-aminobutyrate. ATP + L-Glutamate + (S)-2-Aminobutanoate <=> ADP + Orthophosphate + gamma-L-Glutamyl-L-2-aminobutyrate (R10993, EC 6.3.2.2). Catalysed by glutamate---cysteine ligase: A4R43_11150.
  Bilirubin <=> Biliverdin. Bilirubin + Oxidised coenzyme F420-(gamma-Glu)n <=> Biliverdin + Reduced coenzyme F420-(gamma-Glu)n (R12481, EC 1.3.98.-). Catalysed by F420H(2)-dependent biliverdin reductase: A4R43_11450.
  Daidzin <=> Daidzein. Daidzin + H2O <=> Daidzein + beta-D-Glucose (R13051, EC 3.2.1.21). Catalysed by beta-glucosidase: A4R43_09430, A4R43_09475, A4R43_24290, A4R43_35125, A4R43_40510; beta-glucosidase: A4R43_02520, A4R43_06450, A4R43_06495, A4R43_10080, A4R43_24285, A4R43_28940.
  2-Aminoethylphosphonate <=> Phosphonoacetaldehyde. 2-Aminoethylphosphonate + Oxygen + H2O <=> Phosphonoacetaldehyde + Ammonia + Hydrogen peroxide (R13389, EC 1.5.3.27). Catalysed by 2-(methylaminoethyl)phosphonate oxidase: A4R43_15865.
  Acyl-[acyl-carrier protein] + Malonyl-[acyl-carrier protein] <=> 3-Oxoacyl-[acyl-carrier protein] + CO2 + Acyl-carrier protein (R02768, EC 2.3.1.179). Catalysed by 3-oxoacyl-[acyl-carrier-protein] synthase II: A4R43_12645, A4R43_18085, A4R43_38625.
  1,3,4,6-Tetrachloro-1,4-cyclohexadiene + H2O <=> 2,4,5-Trichloro-2,5-cyclohexadiene-1-ol + Hydrochloric acid (R05369, EC 3.8.1.5). Catalysed by haloalkane dehalogenase: A4R43_02775, A4R43_08545, A4R43_28360.
  2,4,5-Trichloro-2,5-cyclohexadiene-1-ol + H2O <=> 2,5-Dichloro-2,5-cyclohexadiene-1,4-diol + Hydrochloric acid (R05370, EC 3.8.1.5). Catalysed by haloalkane dehalogenase: A4R43_02775, A4R43_08545, A4R43_28360.

## Other genes on the map
  A4R43_05015: stearoyl-CoA 9-desaturase [K00507; EC 1.14.19.1]
  A4R43_15290: stearoyl-CoA 9-desaturase [K00507; EC 1.14.19.1]
  A4R43_21445: stearoyl-CoA 9-desaturase [K00507; EC 1.14.19.1]
  A4R43_24000: stearoyl-CoA 9-desaturase [K00507; EC 1.14.19.1]
  A4R43_38955: ketosteroid isomerase [K01822; EC 5.3.3.1]
  A4R43_22380: F0F1 ATP synthase subunit A [K02108]
  A4R43_22370: F0F1 ATP synthase subunit B [K02109]
  A4R43_22375: ATP F0F1 synthase subunit C [K02110]
  A4R43_22360: F0F1 ATP synthase subunit alpha [K02111; EC 7.1.2.2, 7.2.2.1]
  A4R43_22350: F0F1 ATP synthase subunit beta [K02112; EC 7.1.2.2, 7.2.2.1]
  A4R43_22365: F0F1 ATP synthase subunit delta [K02113]
  A4R43_22345: F0F1 ATP synthase subunit epsilon [K02114]
  A4R43_22355: F0F1 ATP synthase subunit gamma [K02115]
  A4R43_15550: cytochrome ubiquinol oxidase subunit I [K02274; EC 7.1.1.9]
  A4R43_36250: cytochrome ubiquinol oxidase subunit I [K02274; EC 7.1.1.9]
  A4R43_17720: cytochrome C oxidase subunit II [K02275; EC 7.1.1.9]
  A4R43_17700: cytochrome B [K02276; EC 7.1.1.9]
  A4R43_41420: cell division protein FtsI [K03587; EC 3.4.16.4]
  A4R43_11755: oxidoreductase [K03885; EC 1.6.5.9]
  A4R43_12830: pyridine nucleotide-disulfide oxidoreductase [K03885; EC 1.6.5.9]
  A4R43_12880: pyridine nucleotide-disulfide oxidoreductase [K03885; EC 1.6.5.9]
  A4R43_23840: NADH dehydrogenase [K03885; EC 1.6.5.9]
  A4R43_37605: NADH dehydrogenase [K03885; EC 1.6.5.9]
  A4R43_17695: cytochrome C [K03889; EC 7.1.1.8]
  A4R43_17690: menaquinol-cytochrome C reductase [K03890; EC 7.1.1.8]
  A4R43_17685: menaquinol-cytochrome C reductase [K03891; EC 7.1.1.8]
  A4R43_29110: penicillin-binding protein [K05364]
  A4R43_34675: peptidase M15 [K07258; EC 3.4.16.4]
  A4R43_26860: hypothetical protein [K07259; EC 3.4.16.4, 3.4.21.-]
  A4R43_21405: peptidase M15 [K07260; EC 3.4.17.14]
  A4R43_38765: peptidase M15 [K07260; EC 3.4.17.14]
  A4R43_18965: sugar-binding protein [K08738]
  A4R43_02185: hypothetical protein [K10531; EC 1.14.13.195, 1.14.13.196]
  A4R43_37830: L-lysine 6-monooxygenase [K10531; EC 1.14.13.195, 1.14.13.196]
  A4R43_03805: peptidase C45 [K19200]
  A4R43_37060: enediyne biosynthesis protein [K21160]
  A4R43_37065: enediyne biosynthesis protein [K21161]
  A4R43_37070: RNA-binding protein [K21162]
  A4R43_37075: enediyne biosynthesis protein [K21163]
  A4R43_37080: cytochrome P450 [K21164]
  A4R43_37085: regulator [K21165]
  A4R43_37090: glucose-methanol-choline oxidoreductase [K21166]
  A4R43_37110: wyosine base formation domain-containing protein [K21167]
  A4R43_18140: fatty acid desaturase [K22769; EC 1.14.19.-]
  A4R43_18135: ferredoxin reductase [K22770]
  A4R43_02800: theronine dehydrogenase [K22969; EC 1.1.1.47]
  A4R43_17715: cytochrome C oxidase subunit IV [K27109; EC 7.1.1.9]

## Modules complete in this genome
  Valine/isoleucine biosynthesis, pyruvate => valine / 2-oxobutanoate => isoleucine (M00019)
  Serine biosynthesis, glycerate-3P => serine (M00020)
  Cysteine biosynthesis, serine => cysteine (M00021)
  Tetrahydrofolate biosynthesis, GTP => THF (M00126)
  C10-C20 isoprenoid biosynthesis, bacteria (M00364)
  C10-C20 isoprenoid biosynthesis, archaea (M00365)
  Histidine biosynthesis, PRPP => histidine (M00026)
  Ornithine biosynthesis, glutamate => ornithine (M00028)
  De novo purine biosynthesis, PRPP + glutamine => IMP (M00048)
  Adenine ribonucleotide biosynthesis, IMP => ADP,ATP (M00049)
  Pyrimidine ribonucleotide biosynthesis, UMP => UDP/UTP,CDP/CTP (M00052)
  Polyamine biosynthesis, arginine => ornithine => putrescine (M00134)
  Ectoine biosynthesis, aspartate => ectoine (M00033)
  Deoxyribonucleotide biosynthesis, ADP/GDP/CDP/UDP => dATP/dGTP/dCTP/dUTP (M00053)
  beta-Oxidation, acyl-CoA synthesis (M00086)
  NADH:quinone oxidoreductase, prokaryotes (M00144)
  Succinate dehydrogenase, prokaryotes (M00149)
  Citrate cycle, first carbon oxidation, oxaloacetate => 2-oxoglutarate (M00010)
  Citrate cycle, second carbon oxidation, 2-oxoglutarate => oxaloacetate (M00011)
  Glyoxylate cycle (M00012)
  Glycolysis, core module involving three-carbon compounds (M00002)
  Gluconeogenesis, oxaloacetate => fructose-6P (M00003)
  Pentose phosphate pathway (Pentose phosphate cycle) (M00004)
  PRPP biosynthesis, ribose-5P => PRPP (M00005)
  Pentose phosphate pathway, oxidative phase, glucose-6P => ribulose-5P (M00006)
  Glycolysis (Embden-Meyerhof pathway), glucose => pyruvate (M00001)
  NAD biosynthesis, aspartate => quinolinate => NAD (M00115)
  Pantothenate biosynthesis, valine/L-aspartate => pantothenate (M00119)
  Pentose phosphate pathway, non-oxidative phase, fructose-6P => ribose-5P (M00007)
  Entner-Doudoroff pathway, glucose-6P => glyceraldehyde-3P + pyruvate (M00008)
  Citrate cycle (TCA cycle, Krebs cycle) (M00009)
  Proline biosynthesis, glutamate => proline (M00015)
  Lysine biosynthesis, succinyl-DAP pathway, aspartate => lysine (M00016)
  Threonine biosynthesis, aspartate => homoserine => threonine (M00018)
  Coenzyme A biosynthesis, pantothenate => CoA (M00120)
  Cobalamin biosynthesis, cobyrinate a,c-diamide => cobalamin (M00122)
  Biotin biosynthesis, pimeloyl-ACP/CoA => biotin (M00123)
  Cephamycin C biosynthesis, aminoadipate + cycteine + valine => cephamycin C (M00673)
  C5 isoprenoid biosynthesis, non-mevalonate pathway (M00096)
  Lycopene biosynthesis, geranylgeranyl-PP => lycopene (M00097)
  Propanoyl-CoA metabolism, propanoyl-CoA => succinyl-CoA (M00741)
  Assimilatory sulfate reduction, sulfate => H2S (M00176)
  Purine degradation, xanthine => urea (M00546)
  Cytochrome bc1 complex respiratory unit (M00151)
  Cytochrome c oxidase, prokaryotes (M00155)
  Galactonate degradation, De Ley-Doudoroff pathway, galactonate => glycerate-3P (M00552)
  Betaine biosynthesis, choline => betaine (M00555)
  Glycine cleavage system (M00621)
  Galactose degradation, Leloir pathway, galactose => alpha-D-glucose-1P (M00632)
  UDP-Gal biosynthesis, Gal => UDP-Gal (M00554)
  Catechol ortho-cleavage, catechol => 3-oxoadipate (M00568)
  Isoleucine biosynthesis, threonine => 2-oxobutanoate => isoleucine (M00570)
  F-type ATPase, prokaryotes and chloroplasts (M00157)
  Leucine biosynthesis, 2-oxoisovalerate => 2-oxoisocaproate (M00432)
  Fatty acid biosynthesis, initiation (M00082)
  Pyruvate oxidation, pyruvate => acetyl-CoA (M00307)
  beta-Oxidation (M00087)
  Phosphatidylcholine (PC) biosynthesis, PE => PC (M00091)
  Phosphatidylethanolamine (PE) biosynthesis, PA => PS => PE (M00093)
  9-membered enediyne core biosynthesis, malonyl-CoA => 3-hydroxyhexadeca-4,6,8,10,12,14-hexaenoyl-ACP => 9-membered enediyne core (M00824)
  Arginine biosynthesis, ornithine => arginine (M00844)
  Siroheme biosynthesis, glutamyl-tRNA => siroheme (M00846)
  Glycogen biosynthesis, glucose-1P => glycogen/starch (M00854)
  Lipoic acid biosynthesis, plants and bacteria, octanoyl-ACP => dihydrolipoyl-E2/H (M00881)
  Pyrimidine deoxyribonucleotide biosynthesis, UDP => dTTP (M00938)
  Proline degradation, proline => glutamate (M00970)
  Proline metabolism (M00972)
  Guanine ribonucleotide degradation, GMP => Urate (M00959)
  Heme biosynthesis, bacteria, glutamyl-tRNA => coproporphyrin III => heme (M00926)
  UDP-GlcNAc biosynthesis, prokaryotes, Fru-6P => UDP-GlcNAc (M00909)
  Adenine ribonucleotide degradation, AMP => Urate (M00958)
  Pyridoxal phosphate biosynthesis, R5P + glyceraldehyde-3P + glutamine => pyridoxal-P (M00916)
  UDP-MurNAc biosynthesis, Fru-6P => UDP-MurNAc (M00995)
  Ornithine-ammonia cycle (M00978)
  Galactofuranan biosynthesis, decaprenyl phosphate + UDP-GlcNAc (+ dTDP-Rha/UDP-Galf) => GL-5 (M00888)
  GDP-D-Rha4N biosynthesis, Fru-6P => GDP-D-Rha4N (M01006)
  UDP-Galf biosynthesis, UDP-Glc => UDP-Galf (M01004)
  GDP-Man biosynthesis, Fru-6P => GDP-Man (M01000)
